One subsystem of Path2Models BMID000000140651, a genome-scale metabolic model of Mycoplasma crocodyli (strain ATCC 51981 / MP145): 4 reactions and 4 genes.
The model assigns no subsystems; reactions are grouped by the KEGG pathway of their KEGG reaction, so a group may be only a fragment of its pathway. Arrows are two-way because the pipeline did not curate directions.

- H(+) + butanoyl-CoA + NADPH <-> butanal + CoA + NADP(+) in the intracellular. butanal:NADP+ oxidoreductase (CoA-acylating) (EC 1.2.1.10, 1.2.1.57), no gene assigned.
- H(+) + butanal + NADPH <-> butan-1-ol + NADP(+) in the intracellular. R03545 (EC 1.1.1.-), no gene assigned.
- CoA + pyruvate <-> acetyl-CoA(4-) + formate in the intracellular. Acetyl-CoA:formate C-acetyltransferase (EC 1.97.1.4, 2.3.1.54), encoded by MCRO_0410 or MCRO_0411 or MCRO_0412 or MCRO_0413.
- H(+) + CO(2) + reduced ferredoxin + acetyl-CoA(4-) <-> CoA + oxidized ferredoxin + pyruvate in the intracellular. pyruvate:ferredoxin 2-oxidoreductase (CoA-acetylating) (EC 1.2.7.-, 1.2.7.1), encoded by MCRO_0410 or MCRO_0411 or MCRO_0412 or MCRO_0413.

Genes: MCRO_0410, MCRO_0411, MCRO_0412, MCRO_0413

Subsystem: Butanoate metabolism